One subsystem of AGORA2 Escherichia coli E128010, a genome-scale metabolic model of Escherichia coli E128010, version 2.01: 1152 reactions (part 2 of 5).

215. Glucuronate transport in via proton symport AM1c-glucuronide (cyclosporine), periplasmatic
   AM1c-glucuronide (cyclosporine) [periplasm] + H+ [periplasm] -> AM1c-glucuronide (cyclosporine) [cytosol] + H+ [cytosol]

216. N-(4-Hydroxyphenyl)Propanamide Glucuronide (AM5 Glucuronide) diffusion extracellular to periplasm
   N-(4-Hydroxyphenyl)Propanamide Glucuronide (AM5 Glucuronide) [extracellular space] <-> N-(4-Hydroxyphenyl)Propanamide Glucuronide (AM5 Glucuronide) [periplasm]

217. Glucuronate transport in via proton symport N-(4-Hydroxyphenyl)Propanamide Glucuronide (AM5 Glucuronide), periplasmatic
   N-(4-Hydroxyphenyl)Propanamide Glucuronide (AM5 Glucuronide) [periplasm] + H+ [periplasm] -> N-(4-Hydroxyphenyl)Propanamide Glucuronide (AM5 Glucuronide) [cytosol] + H+ [cytosol]

218. beta-glucuronidase reaction product export N-(4-Hydroxyphenyl)Propanamide (AM5), periplasmatic
   N-(4-Hydroxyphenyl)Propanamide (AM5) [cytosol] -> N-(4-Hydroxyphenyl)Propanamide (AM5) [periplasm]

219. N-(4-Hydroxyphenyl)Propanamide (AM5) diffusion extracellular to periplasm
   N-(4-Hydroxyphenyl)Propanamide (AM5) [extracellular space] <-> N-(4-Hydroxyphenyl)Propanamide (AM5) [periplasm]

220. Desmethylnoralfentanil Glucuronide (AM6 Glucuronide) diffusion extracellular to periplasm
   Desmethylnoralfentanil Glucuronide (AM6 Glucuronide) [extracellular space] <-> Desmethylnoralfentanil Glucuronide (AM6 Glucuronide) [periplasm]

221. Glucuronate transport in via proton symport Desmethylnoralfentanil Glucuronide (AM6 Glucuronide), periplasmatic
   Desmethylnoralfentanil Glucuronide (AM6 Glucuronide) [periplasm] + H+ [periplasm] -> Desmethylnoralfentanil Glucuronide (AM6 Glucuronide) [cytosol] + H+ [cytosol]

222. beta-glucuronidase reaction product export Desmethylnoralfentanil (AM6), periplasmatic
   Desmethylnoralfentanil (AM6) [cytosol] -> Desmethylnoralfentanil (AM6) [periplasm]

223. Desmethylnoralfentanil (AM6) diffusion extracellular to periplasm
   Desmethylnoralfentanil (AM6) [extracellular space] <-> Desmethylnoralfentanil (AM6) [periplasm]

224. Carboxylamiodarone Glucuronide (M19) diffusion extracellular to periplasm
   Carboxylamiodarone Glucuronide (M19) [extracellular space] <-> Carboxylamiodarone Glucuronide (M19) [periplasm]

225. Glucuronate transport in via proton symport Carboxylamiodarone Glucuronide (M19), periplasmatic
   Carboxylamiodarone Glucuronide (M19) [periplasm] + H+ [periplasm] -> Carboxylamiodarone Glucuronide (M19) [cytosol] + H+ [cytosol]

226. beta-glucuronidase reaction product export Carboxylamiodarone (M12), periplasmatic
   Carboxylamiodarone (M12) [cytosol] -> Carboxylamiodarone (M12) [periplasm]

227. Carboxylamiodarone (M12) diffusion extracellular to periplasm
   Carboxylamiodarone (M12) [extracellular space] <-> Carboxylamiodarone (M12) [periplasm]

228. Amiodarone Glucuronide (M16) diffusion extracellular to periplasm
   Amiodarone Glucuronide (M16) [extracellular space] <-> Amiodarone Glucuronide (M16) [periplasm]

229. Glucuronate transport in via proton symport Amiodarone Glucuronide (M16), periplasmatic
   Amiodarone Glucuronide (M16) [periplasm] + H+ [periplasm] -> Amiodarone Glucuronide (M16) [cytosol] + H+ [cytosol]

230. beta-glucuronidase reaction product export Amiodarone, periplasmatic
   Amiodarone [cytosol] -> Amiodarone [periplasm]

231. Amiodarone diffusion extracellular to periplasm
   Amiodarone [extracellular space] <-> Amiodarone [periplasm]

232. Amantadine M6 Glucuronide diffusion extracellular to periplasm
   Amantadine M6 Glucuronide [extracellular space] <-> Amantadine M6 Glucuronide [periplasm]

233. Glucuronate transport in via proton symport Amantadine M6 Glucuronide, periplasmatic
   Amantadine M6 Glucuronide [periplasm] + H+ [periplasm] -> Amantadine M6 Glucuronide [cytosol] + H+ [cytosol]

234. beta-glucuronidase reaction product export Oxidation Product Of M3 M6, periplasmatic
   Oxidation Product Of M3 M6 [cytosol] -> Oxidation Product Of M3 M6 [periplasm]

235. Oxidation Product Of M3 M6 diffusion extracellular to periplasm
   Oxidation Product Of M3 M6 [extracellular space] <-> Oxidation Product Of M3 M6 [periplasm]

236. 4-Aminobenzoylglycine Glucuronide diffusion extracellular to periplasm
   4-Aminobenzoylglycine Glucuronide [extracellular space] <-> 4-Aminobenzoylglycine Glucuronide [periplasm]

237. Glucuronate transport in via proton symport 4-Aminobenzoylglycine Glucuronide, periplasmatic
   4-Aminobenzoylglycine Glucuronide [periplasm] + H+ [periplasm] -> 4-Aminobenzoylglycine Glucuronide [cytosol] + H+ [cytosol]

238. beta-glucuronidase reaction product export 4-Aminobenzoylglycine, periplasmatic
   4-Aminobenzoylglycine [cytosol] -> 4-Aminobenzoylglycine [periplasm]

239. 4-Aminobenzoylglycine diffusion extracellular to periplasm
   4-Aminobenzoylglycine [extracellular space] <-> 4-Aminobenzoylglycine [periplasm]

240. 7-Amino Nitrozepam diffusion extracellular to periplasm
   7-Amino Nitrozepam [extracellular space] <-> 7-Amino Nitrozepam [periplasm]

241. L-arabinose diffusion extracellular to periplasm
   L-arabinose [extracellular space] <-> L-arabinose [periplasm]

242. L-arabinose transport via ABC system, periplasmatic, EC 3.6.3.17
   L-arabinose [periplasm] + ATP [cytosol] + H2O [cytosol] -> ADP [cytosol] + L-arabinose [cytosol] + H+ [cytosol] + phosphate [cytosol]

243. Arbutin diffusion extracellular to periplasm
   Arbutin [extracellular space] <-> Arbutin [periplasm]

244. arbutin transport via PEP:Pyr PTS, periplasmatic
   Arbutin [periplasm] + Phosphoenolpyruvate [cytosol] -> Arbutin 6-phosphate [cytosol] + Pyruvate [cytosol]

245. L-arginine diffusion extracellular to periplasm
   L-arginine [extracellular space] <-> L-arginine [periplasm]

246. Y+Lat2 Utilized Transport, periplasmatic
   L-arginine [periplasm] + Ornithine [cytosol] <-> L-arginine [cytosol] + Ornithine [periplasm]

247. ornithine transport via ABC system, periplasmatic, EC 3.6.3.21
   ATP [cytosol] + H2O [cytosol] + Ornithine [periplasm] -> ADP [cytosol] + H+ [cytosol] + Ornithine [cytosol] + phosphate [cytosol]

248. putrescine/ornithine antiporter, periplasmatic
   Ornithine [cytosol] + Putrescine [periplasm] <-> Ornithine [periplasm] + Putrescine [cytosol]

249. Ornithine diffusion extracellular to periplasm
   Ornithine [extracellular space] <-> Ornithine [periplasm]

250. putrescine excretion (cytosol to extracellular), periplasmatic
   Putrescine [cytosol] -> Putrescine [periplasm]

251. Putrescine-ABC transport, periplasmatic, EC 3.6.3.31
   ATP [cytosol] + H2O [cytosol] + Putrescine [periplasm] -> ADP [cytosol] + H+ [cytosol] + phosphate [cytosol] + Putrescine [cytosol]

252. putrescine transport in via proton symport, periplasmatic
   H+ [periplasm] + Putrescine [periplasm] -> H+ [cytosol] + Putrescine [cytosol]

253. Putrescine diffusion extracellular to periplasm
   Putrescine [extracellular space] <-> Putrescine [periplasm]

254. L-asparagine diffusion extracellular to periplasm
   L-asparagine [extracellular space] <-> L-asparagine [periplasm]

255. L-asparagine reversible transport via proton symport, periplasmatic
   L-asparagine [periplasm] + H+ [periplasm] <-> L-asparagine [cytosol] + H+ [cytosol]

256. arsenite diffusion extracellular to periplasm
   arsenite [extracellular space] <-> arsenite [periplasm]

257. arsenite transport via diffusion, periplasmatic
   arsenite [periplasm] <-> arsenite [cytosol]

258. arsenate diffusion extracellular to periplasm
   arsenate [extracellular space] <-> arsenate [periplasm]

259. Arsenate transport via permease, periplasmatic
   arsenate [periplasm] <-> arsenate [cytosol]

260. L-aspartate diffusion extracellular to periplasm
   L-aspartate [extracellular space] <-> L-aspartate [periplasm]

261. L-aspartate transport via ABC system, periplasmatic, EC 3.6.3.21
   L-aspartate [periplasm] + ATP [cytosol] + H2O [cytosol] -> ADP [cytosol] + L-aspartate [cytosol] + H+ [cytosol] + phosphate [cytosol]

262. Aspartate transport via proton symport (2 H) irreversible, periplasmatic
   L-aspartate [periplasm] + 2 H+ [periplasm] -> L-aspartate [cytosol] + 2 H+ [cytosol]

263. L-asparate transport via proton symport (3 H), periplasmatic
   L-aspartate [periplasm] + 3 H+ [periplasm] -> L-aspartate [cytosol] + 3 H+ [cytosol]

264. beta-glucuronidase reaction product export atorvastatin-acid, periplasmatic
   atorvastatin-acid [cytosol] -> atorvastatin-acid [periplasm]

265. atorvastatin-acid diffusion extracellular to periplasm
   atorvastatin-acid [extracellular space] <-> atorvastatin-acid [periplasm]

266. atorvastatin-acyl-glucuronide / G2 diffusion extracellular to periplasm
   atorvastatin-acyl-glucuronide / G2 [extracellular space] <-> atorvastatin-acyl-glucuronide / G2 [periplasm]

267. Glucuronate transport in via proton symport atorvastatin-acyl-glucuronide / G2, periplasmatic
   atorvastatin-acyl-glucuronide / G2 [periplasm] + H+ [periplasm] -> atorvastatin-acyl-glucuronide / G2 [cytosol] + H+ [cytosol]

268. atorvastatin-ether-glucuronide -G1 diffusion extracellular to periplasm
   atorvastatin-ether-glucuronide -G1 [extracellular space] <-> atorvastatin-ether-glucuronide -G1 [periplasm]

269. Glucuronate transport in via proton symport atorvastatin-ether-glucuronide -G1, periplasmatic
   atorvastatin-ether-glucuronide -G1 [periplasm] + H+ [periplasm] -> atorvastatin-ether-glucuronide -G1 [cytosol] + H+ [cytosol]

270. atorvastatin-lactone-ether-glucuronide / G3 diffusion extracellular to periplasm
   atorvastatin-lactone-ether-glucuronide / G3 [extracellular space] <-> atorvastatin-lactone-ether-glucuronide / G3 [periplasm]

271. Glucuronate transport in via proton symport atorvastatin-lactone-ether-glucuronide / G3, periplasmatic
   atorvastatin-lactone-ether-glucuronide / G3 [periplasm] + H+ [periplasm] -> atorvastatin-lactone-ether-glucuronide / G3 [cytosol] + H+ [cytosol]

272. beta-glucuronidase reaction product export atorvastatin-lactone, periplasmatic
   atorvastatin-lactone [cytosol] -> atorvastatin-lactone [periplasm]

273. atorvastatin-lactone diffusion extracellular to periplasm
   atorvastatin-lactone [extracellular space] <-> atorvastatin-lactone [periplasm]

274. Bis-(P-Hydroxy-Phenyl)-Pyridyl-2-Methane Glucuronide diffusion extracellular to periplasm
   Bis-(P-Hydroxy-Phenyl)-Pyridyl-2-Methane Glucuronide [extracellular space] <-> Bis-(P-Hydroxy-Phenyl)-Pyridyl-2-Methane Glucuronide [periplasm]

275. Glucuronate transport in via proton symport Bis-(P-Hydroxy-Phenyl)-Pyridyl-2-Methane Glucuronide, periplasmatic
   Bis-(P-Hydroxy-Phenyl)-Pyridyl-2-Methane Glucuronide [periplasm] + H+ [periplasm] -> Bis-(P-Hydroxy-Phenyl)-Pyridyl-2-Methane Glucuronide [cytosol] + H+ [cytosol]

276. beta-glucuronidase reaction product export (Bis-(P-Hydroxyphenyl)-Pyridyl-2-Methane, periplasmatic
   (Bis-(P-Hydroxyphenyl)-Pyridyl-2-Methane [cytosol] -> (Bis-(P-Hydroxyphenyl)-Pyridyl-2-Methane [periplasm]

277. (Bis-(P-Hydroxyphenyl)-Pyridyl-2-Methane diffusion extracellular to periplasm
   (Bis-(P-Hydroxyphenyl)-Pyridyl-2-Methane [extracellular space] <-> (Bis-(P-Hydroxyphenyl)-Pyridyl-2-Methane [periplasm]

278. beta-glucuronidase reaction product export BILR 355, periplasmatic
   BILR 355 [cytosol] -> BILR 355 [periplasm]

279. BILR 355 diffusion extracellular to periplasm
   BILR 355 [extracellular space] <-> BILR 355 [periplasm]

280. BILR M10 diffusion extracellular to periplasm
   BILR M10 [extracellular space] <-> BILR M10 [periplasm]

281. Glucuronate transport in via proton symport BILR M10, periplasmatic
   BILR M10 [periplasm] + H+ [periplasm] -> BILR M10 [cytosol] + H+ [cytosol]

282. BILR M12 diffusion extracellular to periplasm
   BILR M12 [extracellular space] <-> BILR M12 [periplasm]

283. Glucuronate transport in via proton symport BILR M12, periplasmatic
   BILR M12 [periplasm] + H+ [periplasm] -> BILR M12 [cytosol] + H+ [cytosol]

284. beta-glucuronidase reaction product export BILR M14, periplasmatic
   BILR M14 [cytosol] -> BILR M14 [periplasm]

285. BILR M14 diffusion extracellular to periplasm
   BILR M14 [extracellular space] <-> BILR M14 [periplasm]

286. BILR M15 diffusion extracellular to periplasm
   BILR M15 [extracellular space] <-> BILR M15 [periplasm]

287. Glucuronate transport in via proton symport BILR M15, periplasmatic
   BILR M15 [periplasm] + H+ [periplasm] -> BILR M15 [cytosol] + H+ [cytosol]

288. BILR M16 diffusion extracellular to periplasm
   BILR M16 [extracellular space] <-> BILR M16 [periplasm]

289. Glucuronate transport in via proton symport BILR M16, periplasmatic
   BILR M16 [periplasm] + H+ [periplasm] -> BILR M16 [cytosol] + H+ [cytosol]

290. beta-glucuronidase reaction product export BILR M7, periplasmatic
   BILR M7 [cytosol] -> BILR M7 [periplasm]

291. BILR M7 diffusion extracellular to periplasm
   BILR M7 [extracellular space] <-> BILR M7 [periplasm]

292. Bosentan Glucuronide diffusion extracellular to periplasm
   Bosentan Glucuronide [extracellular space] <-> Bosentan Glucuronide [periplasm]

293. Glucuronate transport in via proton symport Bosentan Glucuronide, periplasmatic
   Bosentan Glucuronide [periplasm] + H+ [periplasm] -> Bosentan Glucuronide [cytosol] + H+ [cytosol]

294. beta-glucuronidase reaction product export Bosentan, periplasmatic
   Bosentan [cytosol] -> Bosentan [periplasm]

295. Bosentan diffusion extracellular to periplasm
   Bosentan [extracellular space] <-> Bosentan [periplasm]

296. Biotin diffusion extracellular to periplasm
   Biotin [extracellular space] <-> Biotin [periplasm]

297. Biotin uptake via permease (reversible), periplasmatic
   Biotin [periplasm] <-> Biotin [cytosol]

298. butanesulfonate diffusion extracellular to periplasm
   butanesulfonate [extracellular space] <-> butanesulfonate [periplasm]

299. butanesulfonate transport via ABC system, periplasmatic
   ATP [cytosol] + butanesulfonate [periplasm] + H2O [cytosol] -> ADP [cytosol] + butanesulfonate [cytosol] + H+ [cytosol] + phosphate [cytosol]

300. Benzamide transport via proton symport, periplasm
   Benzamide [periplasm] + H+ [periplasm] <-> Benzamide [cytosol] + H+ [cytosol]

301. Benzoic Acid Glucuronide diffusion extracellular to periplasm
   Benzoic Acid Glucuronide [extracellular space] <-> Benzoic Acid Glucuronide [periplasm]

302. Glucuronate transport in via proton symport Benzoic Acid Glucuronide, periplasmatic
   Benzoic Acid Glucuronide [periplasm] + H+ [periplasm] -> Benzoic Acid Glucuronide [cytosol] + H+ [cytosol]

303. beta-glucuronidase reaction product export Benzoate, periplasmatic
   benzoate [cytosol] -> benzoate [periplasm]

304. benzoate diffusion extracellular to periplasm
   benzoate [extracellular space] <-> benzoate [periplasm]

305. chenodeoxycholate diffusion extracellular to periplasm
   chenodeoxycholate [extracellular space] <-> chenodeoxycholate [periplasm]

306. Bile acid transport, chenodeoxycholate, periplasmatic
   chenodeoxycholate [periplasm] + H+ [periplasm] <-> chenodeoxycholate [cytosol] + H+ [cytosol]

307. calcium(2+) diffusion extracellular to periplasm, EC 3.6.3.8
   calcium(2+) [extracellular space] <-> calcium(2+) [periplasm]

308. Calcium transport via proton antiport, irreversible, periplasmatic
   calcium(2+) [periplasm] + H+ [cytosol] -> calcium(2+) [cytosol] + H+ [periplasm]

309. S-carboxy ibuprofen glucuronide diffusion extracellular to periplasm
   S-carboxy ibuprofen glucuronide [extracellular space] <-> S-carboxy ibuprofen glucuronide [periplasm]

310. Glucuronate transport in via proton symport (in),S-carboxy ibuprofen glucuronide, periplasmatic
   S-carboxy ibuprofen glucuronide [periplasm] + H+ [periplasm] -> S-carboxy ibuprofen glucuronide [cytosol] + H+ [cytosol]

311. beta-glucuronidase reaction product export,S-carboxy ibuprofen, periplasmatic
   S-carboxy ibuprofen [cytosol] -> S-carboxy ibuprofen [periplasm]

312. S-carboxy ibuprofen diffusion extracellular to periplasm
   S-carboxy ibuprofen [extracellular space] <-> S-carboxy ibuprofen [periplasm]

313. Cob(I)alamin diffusion extracellular to periplasm
   Cob(I)alamin [extracellular space] <-> Cob(I)alamin [periplasm]

314. Cob(1)alamin transport via ABC system, periplasmatic, EC 3.6.3.33
   ATP [cytosol] + Cob(I)alamin [periplasm] + H2O [cytosol] -> ADP [cytosol] + Cob(I)alamin [cytosol] + H+ [cytosol] + phosphate [cytosol]

315. Cobalamin secretion, periplasmatic
   Cob(I)alamin [cytosol] -> Cob(I)alamin [periplasm]

316. Cob(II)alamin diffusion extracellular to periplasm
   Cob(II)alamin [extracellular space] <-> Cob(II)alamin [periplasm]

317. Cob(II)alamin transport via ABC system, periplasmatic
   ATP [cytosol] + Cob(II)alamin [periplasm] + H2O [cytosol] -> ADP [cytosol] + Cob(II)alamin [cytosol] + H+ [cytosol] + phosphate [cytosol]

318. Carbamazepine Glucuronide diffusion extracellular to periplasm
   Carbamazepine Glucuronide [extracellular space] <-> Carbamazepine Glucuronide [periplasm]

319. Glucuronate transport in via proton symport Carbamazepine Glucuronide, periplasmatic
   Carbamazepine Glucuronide [periplasm] + H+ [periplasm] -> Carbamazepine Glucuronide [cytosol] + H+ [cytosol]

320. beta-glucuronidase reaction product export Carbamazepine, periplasmatic
   Carbamazepine [cytosol] -> Carbamazepine [periplasm]

321. Carbamazepine diffusion extracellular to periplasm
   Carbamazepine [extracellular space] <-> Carbamazepine [periplasm]

322. cadmium transport out via ABC system, periplasmatic
   ATP [cytosol] + Cadmium [cytosol] + H2O [cytosol] -> ADP [cytosol] + Cadmium [periplasm] + H+ [cytosol] + phosphate [cytosol]

323. Cadmium diffusion extracellular to periplasm
   Cadmium [extracellular space] <-> Cadmium [periplasm]

324. CD6168 Glucuronide diffusion extracellular to periplasm
   CD6168 Glucuronide [extracellular space] <-> CD6168 Glucuronide [periplasm]

325. Glucuronate transport in via proton symport CD6168 Glucuronide, periplasmatic
   CD6168 Glucuronide [periplasm] + H+ [periplasm] -> CD6168 Glucuronide [cytosol] + H+ [cytosol]

326. beta-glucuronidase reaction product export CD6168, periplasmatic
   CD6168 [cytosol] -> CD6168 [periplasm]

327. CD6168 diffusion extracellular to periplasm
   CD6168 [extracellular space] <-> CD6168 [periplasm]

328. cellobiose diffusion extracellular to periplasm
   cellobiose [extracellular space] <-> cellobiose [periplasm]

329. cellobiose transport via PEPPyr PTS, periplasmatic
   cellobiose [periplasm] + Phosphoenolpyruvate [cytosol] -> 6-Phospho-beta-D-glucosyl-(1,4)-D-glucose [cytosol] + Pyruvate [cytosol]

330. L-cysteinylglycine diffusion extracellular to periplasm
   L-cysteinylglycine [extracellular space] <-> L-cysteinylglycine [periplasm]

331. L-cysteinylglycine transport via ABC system, periplasmatic
   ATP [cytosol] + L-cysteinylglycine [periplasm] + H2O [cytosol] -> ADP [cytosol] + L-cysteinylglycine [cytosol] + H+ [cytosol] + phosphate [cytosol]

332. Chloramphenicol 3-Glucuronide diffusion extracellular to periplasm
   Chloramphenicol 3-Glucuronide [extracellular space] <-> Chloramphenicol 3-Glucuronide [periplasm]

333. Glucuronate transport in via proton symport Chloramphenicol 3-Glucuronide, periplasmatic
   Chloramphenicol 3-Glucuronide [periplasm] + H+ [periplasm] -> Chloramphenicol 3-Glucuronide [cytosol] + H+ [cytosol]

334. beta-glucuronidase reaction product export Chloramphenicol, periplasmatic
   Chloramphenicol [cytosol] -> Chloramphenicol [periplasm]

335. Chloramphenicol diffusion extracellular to periplasm
   Chloramphenicol [extracellular space] <-> Chloramphenicol [periplasm]

336. Cholate diffusion extracellular to periplasm
   Cholate [extracellular space] <-> Cholate [periplasm]

337. Bile acid transport, cholate, periplasmatic
   Cholate [periplasm] + H+ [periplasm] <-> Cholate [cytosol] + H+ [cytosol]

338. Choline diffusion extracellular to periplasm
   Choline [extracellular space] <-> Choline [periplasm]

339. choline transport via proton symport, reversible, periplasmatic
   Choline [periplasm] + H+ [periplasm] <-> Choline [cytosol] + H+ [cytosol]

340. Citrate diffusion extracellular to periplasm
   Citrate [extracellular space] <-> Citrate [periplasm]

341. Citrate transport via succinate antiport, periplasmatic
   Citrate [periplasm] + Succinate [cytosol] <-> Citrate [cytosol] + Succinate [periplasm]

342. succinate transport via proton symport (2 H), periplasmatic
   2 H+ [periplasm] + Succinate [periplasm] -> 2 H+ [cytosol] + Succinate [cytosol]

343. Succinate transport via diffusion, periplasmatic
   Succinate [cytosol] <-> Succinate [periplasm]

344. Succintate transport via proton symport (3 H), periplasmatic
   3 H+ [periplasm] + Succinate [periplasm] -> 3 H+ [cytosol] + Succinate [cytosol]

345. Succinate diffusion extracellular to periplasm
   Succinate [extracellular space] <-> Succinate [periplasm]

346. iron (III) dicitrate transport via ABC system, periplasmatic
   ATP [cytosol] + 2 Citrate [periplasm] + Fe3+ [periplasm] + H2O [cytosol] -> ADP [cytosol] + 2 Citrate [cytosol] + Fe3+ [cytosol] + H+ [cytosol] + phosphate [cytosol]

347. Carboxycelecoxib Glucuronide diffusion extracellular to periplasm
   Carboxycelecoxib Glucuronide [extracellular space] <-> Carboxycelecoxib Glucuronide [periplasm]

348. Glucuronate transport in via proton symport Carboxycelecoxib Glucuronide, periplasmatic
   Carboxycelecoxib Glucuronide [periplasm] + H+ [periplasm] -> Carboxycelecoxib Glucuronide [cytosol] + H+ [cytosol]

349. beta-glucuronidase reaction product export Carboxycelecoxib, periplasmatic
   Carboxycelecoxib [cytosol] -> Carboxycelecoxib [periplasm]

350. Carboxycelecoxib diffusion extracellular to periplasm
   Carboxycelecoxib [extracellular space] <-> Carboxycelecoxib [periplasm]

351. Celecoxib Glucuronide diffusion extracellular to periplasm
   Celecoxib Glucuronide [extracellular space] <-> Celecoxib Glucuronide [periplasm]

352. Glucuronate transport in via proton symport Celecoxib Glucuronide, periplasmatic
   Celecoxib Glucuronide [periplasm] + H+ [periplasm] -> Celecoxib Glucuronide [cytosol] + H+ [cytosol]

353. beta-glucuronidase reaction product export Celecoxib, periplasmatic
   Celecoxib [cytosol] -> Celecoxib [periplasm]

354. Celecoxib diffusion extracellular to periplasm
   Celecoxib [extracellular space] <-> Celecoxib [periplasm]

355. beta-glucuronidase reaction product export Clopidogrel Carboxylic Acid, periplasmatic
   Clopidogrel Carboxylic Acid [cytosol] -> Clopidogrel Carboxylic Acid [periplasm]

356. Clopidogrel Carboxylic Acid diffusion extracellular to periplasm
   Clopidogrel Carboxylic Acid [extracellular space] <-> Clopidogrel Carboxylic Acid [periplasm]

357. Clopidogrel Acyl-Beta-D-Glucuronide diffusion extracellular to periplasm
   Clopidogrel Acyl-Beta-D-Glucuronide [extracellular space] <-> Clopidogrel Acyl-Beta-D-Glucuronide [periplasm]

358. Glucuronate transport in via proton symport Clopidogrel Acyl-Beta-D-Glucuronide, periplasmatic
   Clopidogrel Acyl-Beta-D-Glucuronide [periplasm] + H+ [periplasm] -> Clopidogrel Acyl-Beta-D-Glucuronide [cytosol] + H+ [cytosol]

359. Chloride diffusion extracellular to periplasm
   Chloride [extracellular space] <-> Chloride [periplasm]

360. Major Facilitator(MFS) TCDB:2.A.1.14.6, periplasmatic
   Chloride [periplasm] <-> Chloride [cytosol]

361. carbon dioxide diffusion extracellular to periplasm
   CO2 [extracellular space] <-> CO2 [periplasm]

362. CO2 Transporter via Diffusion, periplasmatic
   CO2 [periplasm] <-> CO2 [cytosol]

363. Co2+ diffusion extracellular to periplasm
   Co2+ [extracellular space] <-> Co2+ [periplasm]

364. cobalt transport in/out via permease (no H+), periplasmatic
   Co2+ [cytosol] <-> Co2+ [periplasm]

365. L-Carnitine diffusion extracellular to periplasm
   L-Carnitine [extracellular space] <-> L-Carnitine [periplasm]

366. Carnitine/butyrobetaine antiporter, periplasmatic
   L-Carnitine [periplasm] + gamma-butyrobetaine [cytosol] <-> L-Carnitine [cytosol] + gamma-butyrobetaine [periplasm]

367. gamma-butyrobetaine diffusion extracellular to periplasm
   gamma-butyrobetaine [extracellular space] <-> gamma-butyrobetaine [periplasm]

368. beta-glucuronidase reaction product export cerivastatin-M1, periplasmatic
   cerivastatin-M1 [cytosol] -> cerivastatin-M1 [periplasm]

369. cerivastatin-M1 diffusion extracellular to periplasm
   cerivastatin-M1 [extracellular space] <-> cerivastatin-M1 [periplasm]

370. beta-glucuronidase reaction product export cerivastatin-M23, periplasmatic
   cerivastatin-M23 [cytosol] -> cerivastatin-M23 [periplasm]

371. cerivastatin-M23 diffusion extracellular to periplasm
   cerivastatin-M23 [extracellular space] <-> cerivastatin-M23 [periplasm]

372. cytosine diffusion extracellular to periplasm
   cytosine [extracellular space] <-> cytosine [periplasm]

373. cytosine transport in via proton symport, periplasmatic
   cytosine [periplasm] + H+ [periplasm] -> cytosine [cytosol] + H+ [cytosol]

374. crotonobetaine diffusion extracellular to periplasm
   crotonobetaine [extracellular space] <-> crotonobetaine [periplasm]

375. Crotonobetaine transport, periplasmatic
   crotonobetaine [cytosol] -> crotonobetaine [periplasm]

376. Cu2+ diffusion extracellular to periplasm
   Cu2+ [extracellular space] <-> Cu2+ [periplasm]

377. Copper transport via ABC system, periplasmatic
   ATP [cytosol] + Cu2+ [periplasm] + H2O [cytosol] -> ADP [cytosol] + Cu2+ [cytosol] + H+ [cytosol] + phosphate [cytosol]

378. Copper export via ATPase, periplasmatic
   ATP [cytosol] + Cu2+ [cytosol] + H2O [cytosol] -> ADP [cytosol] + Cu2+ [periplasm] + H+ [cytosol] + phosphate [cytosol]

379. cerivastatin-M1-glucuronide diffusion extracellular to periplasm
   cerivastatin-M1-glucuronide [extracellular space] <-> cerivastatin-M1-glucuronide [periplasm]

380. Glucuronate transport in via proton symport cerivastatin-M1-glucuronide, periplasmatic
   cerivastatin-M1-glucuronide [periplasm] + H+ [periplasm] -> cerivastatin-M1-glucuronide [cytosol] + H+ [cytosol]

381. cerivastatin-M23-glucuronide diffusion extracellular to periplasm
   cerivastatin-M23-glucuronide [extracellular space] <-> cerivastatin-M23-glucuronide [periplasm]

382. Glucuronate transport in via proton symport cerivastatin-M23-glucuronide, periplasmatic
   cerivastatin-M23-glucuronide [periplasm] + H+ [periplasm] -> cerivastatin-M23-glucuronide [cytosol] + H+ [cytosol]

383. Cyanate diffusion extracellular to periplasm
   Cyanate [extracellular space] <-> Cyanate [periplasm]

384. Cyanate transport via proton symport, periplasmatic
   Cyanate [periplasm] + H+ [periplasm] -> Cyanate [cytosol] + H+ [cytosol]

385. Cytidine diffusion extracellular to periplasm
   Cytidine [extracellular space] <-> Cytidine [periplasm]

386. cytidine transport in via proton symport, periplasmatic
   Cytidine [periplasm] + H+ [periplasm] -> Cytidine [cytosol] + H+ [cytosol]

387. Cytidine Transport in via Sodium Symport, periplasmatic
   Cytidine [periplasm] + Sodium [periplasm] -> Cytidine [cytosol] + Sodium [cytosol]

388. Clonazepam diffusion extracellular to periplasm
   Clonazepam [extracellular space] <-> Clonazepam [periplasm]

389. Deaminated Amiodarone Glucuronide (M14) diffusion extracellular to periplasm
   Deaminated Amiodarone Glucuronide (M14) [extracellular space] <-> Deaminated Amiodarone Glucuronide (M14) [periplasm]

390. Glucuronate transport in via proton symport Deaminated Amiodarone Glucuronide (M14), periplasmatic
   Deaminated Amiodarone Glucuronide (M14) [periplasm] + H+ [periplasm] -> Deaminated Amiodarone Glucuronide (M14) [cytosol] + H+ [cytosol]

391. beta-glucuronidase reaction product export Deaminated Amiodarone (M5), periplasmatic
   Deaminated Amiodarone (M5) [cytosol] -> Deaminated Amiodarone (M5) [periplasm]

392. Deaminated Amiodarone (M5) diffusion extracellular to periplasm
   Deaminated Amiodarone (M5) [extracellular space] <-> Deaminated Amiodarone (M5) [periplasm]

393. 2-deoxyadenosine diffusion extracellular to periplasm
   2-deoxyadenosine [extracellular space] <-> 2-deoxyadenosine [periplasm]

394. deoxyadenosine transport in via proton symport reversible, periplasmatic
   2-deoxyadenosine [periplasm] + H+ [periplasm] <-> 2-deoxyadenosine [cytosol] + H+ [cytosol]

395. Diclofenac Acyl Glucuronide diffusion extracellular to periplasm
   Diclofenac Acyl Glucuronide [extracellular space] <-> Diclofenac Acyl Glucuronide [periplasm]

396. Glucuronate transport in via proton symport Diclofenac Acyl Glucuronide, periplasmatic
   Diclofenac Acyl Glucuronide [periplasm] + H+ [periplasm] -> Diclofenac Acyl Glucuronide [cytosol] + H+ [cytosol]

397. beta-glucuronidase reaction product export Diclofenac, periplasmatic
   Diclofenac [cytosol] -> Diclofenac [periplasm]

398. Diclofenac diffusion extracellular to periplasm
   Diclofenac [extracellular space] <-> Diclofenac [periplasm]

399. deoxycholic acid diffusion extracellular to periplasm
   deoxycholic acid [extracellular space] <-> deoxycholic acid [periplasm]

400. Deoxycytidine diffusion extracellular to periplasm
   Deoxycytidine [extracellular space] <-> Deoxycytidine [periplasm]

401. deoxycytidine transport in via proton symport reversible, periplasmatic
   Deoxycytidine [periplasm] + H+ [periplasm] <-> Deoxycytidine [cytosol] + H+ [cytosol]

402. Di-N-Desethylamiodarone Glucuronide Conjugate (DDEA_Glc)  diffusion extracellular to periplasm
   Di-N-Desethylamiodarone Glucuronide Conjugate (DDEA_Glc) [extracellular space] <-> Di-N-Desethylamiodarone Glucuronide Conjugate (DDEA_Glc) [periplasm]

403. Glucuronate transport in via proton symport Di-N-Desethylamiodarone Glucuronide Conjugate (DDEA_Glc), periplasmatic
   Di-N-Desethylamiodarone Glucuronide Conjugate (DDEA_Glc) [periplasm] + H+ [periplasm] -> Di-N-Desethylamiodarone Glucuronide Conjugate (DDEA_Glc) [cytosol] + H+ [cytosol]

404. beta-glucuronidase reaction product export Di-N-Desethylamiodarone (DDEA), periplasmatic
   Di-N-Desethylamiodarone (DDEA) [cytosol] -> Di-N-Desethylamiodarone (DDEA) [periplasm]

405. Di-N-Desethylamiodarone (DDEA)  diffusion extracellular to periplasm
   Di-N-Desethylamiodarone (DDEA) [extracellular space] <-> Di-N-Desethylamiodarone (DDEA) [periplasm]

406. Desmethylastemozole Glucuronide diffusion extracellular to periplasm
   Desmethylastemozole Glucuronide [extracellular space] <-> Desmethylastemozole Glucuronide [periplasm]

407. Glucuronate transport in via proton symport Desmethylastemozole Glucuronide, periplasmatic
   Desmethylastemozole Glucuronide [periplasm] + H+ [periplasm] -> Desmethylastemozole Glucuronide [cytosol] + H+ [cytosol]

408. beta-glucuronidase reaction product export Desmethylastemizole, periplasmatic
   Desmethylastemizole [cytosol] -> Desmethylastemizole [periplasm]

409. Desmethylastemizole diffusion extracellular to periplasm
   Desmethylastemizole [extracellular space] <-> Desmethylastemizole [periplasm]

410. Gemcitabine diffusion extracellular to periplasm
   Gemcitabine [extracellular space] <-> Gemcitabine [periplasm]

411. Cytidine Deaminase (Gemcitabine), periplasmatic
   Gemcitabine + H2O + H+ -> 2,2-Difluorodeoxyuridine + Ammonium  (periplasm)

412. 2,2-Difluorodeoxyuridine diffusion extracellular to periplasm
   2,2-Difluorodeoxyuridine [extracellular space] <-> 2,2-Difluorodeoxyuridine [periplasm]

413. glycochenodeoxycholate diffusion extracellular to periplasm
   glycochenodeoxycholate [extracellular space] <-> glycochenodeoxycholate [periplasm]

414. Deoxyguanosine diffusion extracellular to periplasm
   Deoxyguanosine [extracellular space] <-> Deoxyguanosine [periplasm]

415. deoxyguanosine transport in via proton symport, periplasmatic
   Deoxyguanosine [periplasm] + H+ [periplasm] -> Deoxyguanosine [cytosol] + H+ [cytosol]

416. 2,3-dihydroxicinnamic acid diffusion extracellular to periplasm
   2,3-dihydroxicinnamic acid [extracellular space] <-> 2,3-dihydroxicinnamic acid [periplasm]

417. 2,3-dihydroxicinnamic acid transport in via proton symport reversible, periplasmatic
   2,3-dihydroxicinnamic acid [periplasm] + H+ [periplasm] <-> 2,3-dihydroxicinnamic acid [cytosol] + H+ [cytosol]

418. 3-(2,3-Dihydroxyphenyl)propanoate diffusion extracellular to periplasm
   3-(2,3-Dihydroxyphenyl)propanoate [extracellular space] <-> 3-(2,3-Dihydroxyphenyl)propanoate [periplasm]

419. 3-(2,3-Dihydroxyphenyl)propanoate transport in via proton symport reversible, periplasmatic
   3-(2,3-Dihydroxyphenyl)propanoate [periplasm] + H+ [periplasm] <-> 3-(2,3-Dihydroxyphenyl)propanoate [cytosol] + H+ [cytosol]

420. Digoxin 16-Glucuronide diffusion extracellular to periplasm
   Digoxin 16-Glucuronide [extracellular space] <-> Digoxin 16-Glucuronide [periplasm]

421. Glucuronate transport in via proton symport Digoxin 16-Glucuronide, periplasmatic
   Digoxin 16-Glucuronide [periplasm] + H+ [periplasm] -> Digoxin 16-Glucuronide [cytosol] + H+ [cytosol]

422. beta-glucuronidase reaction product export Digoxin, periplasmatic
   Digoxin [cytosol] -> Digoxin [periplasm]

423. Digoxin diffusion extracellular to periplasm
   Digoxin [extracellular space] <-> Digoxin [periplasm]

424. Deoxyinosine diffusion extracellular to periplasm
   Deoxyinosine [extracellular space] <-> Deoxyinosine [periplasm]

425. deoxyinosine transport in via proton symport, periplasmatic
   Deoxyinosine [periplasm] + H+ [periplasm] -> Deoxyinosine [cytosol] + H+ [cytosol]

426. Deleobuvir Glucuronide diffusion extracellular to periplasm
   Deleobuvir Glucuronide [extracellular space] <-> Deleobuvir Glucuronide [periplasm]

427. Glucuronate transport in via proton symport Deleobuvir Glucuronide, periplasmatic
   Deleobuvir Glucuronide [periplasm] + H+ [periplasm] -> Deleobuvir Glucuronide [cytosol] + H+ [cytosol]

428. beta-glucuronidase reaction product export Deleobuvir, periplasmatic
   Deleobuvir [cytosol] -> Deleobuvir [periplasm]

429. Deleobuvir diffusion extracellular to periplasm
   Deleobuvir [extracellular space] <-> Deleobuvir [periplasm]

430. Dimethylamine diffusion extracellular to periplasm
   Dimethylamine [extracellular space] <-> Dimethylamine [periplasm]

431. Dimethylamine transport via proton symport, reversible, periplasmatic
   Dimethylamine [periplasm] + H+ [periplasm] <-> Dimethylamine [cytosol] + H+ [cytosol]

432. Dimethyl sulfoxide diffusion extracellular to periplasm
   Dimethyl sulfoxide [extracellular space] <-> Dimethyl sulfoxide [periplasm]

433. Dimethyl sulfide diffusion extracellular to periplasm
   Dimethyl sulfide [extracellular space] <-> Dimethyl sulfide [periplasm]

434. beta-glucuronidase reaction product export 5-O-Desmethyl Donepezil, periplasmatic
   5-O-Desmethyl Donepezil [cytosol] -> 5-O-Desmethyl Donepezil [periplasm]

435. 5-O-Desmethyl Donepezil diffusion extracellular to periplasm
   5-O-Desmethyl Donepezil [extracellular space] <-> 5-O-Desmethyl Donepezil [periplasm]

436. beta-glucuronidase reaction product export 6-O-Desmethyldonepezil, periplasmatic
   6-O-Desmethyldonepezil [cytosol] -> 6-O-Desmethyldonepezil [periplasm]

437. 6-O-Desmethyldonepezil diffusion extracellular to periplasm
   6-O-Desmethyldonepezil [extracellular space] <-> 6-O-Desmethyldonepezil [periplasm]

438. Donepezil Metabolite M11 diffusion extracellular to periplasm
   Donepezil Metabolite M11 [extracellular space] <-> Donepezil Metabolite M11 [periplasm]

439. Glucuronate transport in via proton symport Donepezil Metabolite M11, periplasmatic
   Donepezil Metabolite M11 [periplasm] + H+ [periplasm] -> Donepezil Metabolite M11 [cytosol] + H+ [cytosol]

440. Donepezil Metabolite M12 diffusion extracellular to periplasm
   Donepezil Metabolite M12 [extracellular space] <-> Donepezil Metabolite M12 [periplasm]

441. Glucuronate transport in via proton symport Donepezil Metabolite M12, periplasmatic
   Donepezil Metabolite M12 [periplasm] + H+ [periplasm] -> Donepezil Metabolite M12 [cytosol] + H+ [cytosol]

442. Donepezil Metabolite M13 diffusion extracellular to periplasm
   Donepezil Metabolite M13 [extracellular space] <-> Donepezil Metabolite M13 [periplasm]

443. Glucuronate transport in via proton symport Donepezil Metabolite M13, periplasmatic
   Donepezil Metabolite M13 [periplasm] + H+ [periplasm] -> Donepezil Metabolite M13 [cytosol] + H+ [cytosol]

444. Donepezil Metabolite M14 diffusion extracellular to periplasm
   Donepezil Metabolite M14 [extracellular space] <-> Donepezil Metabolite M14 [periplasm]

445. Glucuronate transport in via proton symport Donepezil Metabolite M14, periplasmatic
   Donepezil Metabolite M14 [periplasm] + H+ [periplasm] -> Donepezil Metabolite M14 [cytosol] + H+ [cytosol]

446. beta-glucuronidase reaction product export Donepezil Metabolite M9, periplasmatic
   Donepezil Metabolite M9 [cytosol] -> Donepezil Metabolite M9 [periplasm]

447. Donepezil Metabolite M9 diffusion extracellular to periplasm
   Donepezil Metabolite M9 [extracellular space] <-> Donepezil Metabolite M9 [periplasm]

448. Etravarine Dihydroxylated Glucuronide diffusion extracellular to periplasm
   Etravarine Dihydroxylated Glucuronide [extracellular space] <-> Etravarine Dihydroxylated Glucuronide [periplasm]

449. Glucuronate transport in via proton symport Etravarine Dihydroxylated Glucuronide, periplasmatic
   Etravarine Dihydroxylated Glucuronide [periplasm] + H+ [periplasm] -> Etravarine Dihydroxylated Glucuronide [cytosol] + H+ [cytosol]

450. beta-glucuronidase reaction product export Etravarine Dihydroxylated (M4  M5  M6), periplasmatic
   Etravarine Dihydroxylated (M4, M5, M6) [cytosol] -> Etravarine Dihydroxylated (M4, M5, M6) [periplasm]

451. Etravarine Dihydroxylated (M4, M5, M6) diffusion extracellular to periplasm
   Etravarine Dihydroxylated (M4, M5, M6) [extracellular space] <-> Etravarine Dihydroxylated (M4, M5, M6) [periplasm]

452. Dihydroxyvoriconazole Glucuronide diffusion extracellular to periplasm
   Dihydroxyvoriconazole Glucuronide [extracellular space] <-> Dihydroxyvoriconazole Glucuronide [periplasm]

Subsystem: Transport, periplasmatic